# Metabolic pathways - Rhodopseudomonas palustris DX-1 (part 7 of 9)
KEGG pathway rpx01100
Organism: Rhodopseudomonas palustris DX-1 (Prokaryotes > Bacteria > Alphaproteobacteria > Rhodopseudomonas)
Derived from the reference map by orthology, which does not show that the pathway is active here.
Only part of this genome's gene assignments is listed here.

Further reactions:
  alpha-D-Ribose 1-methylphosphonate 5-triphosphate <=> alpha-D-Ribose 1-methylphosphonate 5-phosphate. alpha-D-Ribose 1-methylphosphonate 5-triphosphate + H2O <=> alpha-D-Ribose 1-methylphosphonate 5-phosphate + Diphosphate (R10186, EC 3.6.1.63). Catalysed by alpha-D-ribose 1-methylphosphonate 5-triphosphate diphosphatase: Rpdx1_0741, Rpdx1_0754.
  alpha-D-Ribose 1-methylphosphonate 5-phosphate <=> alpha-D-Ribose 1,2-cyclic phosphate 5-phosphate. alpha-D-Ribose 1-methylphosphonate 5-phosphate + S-Adenosyl-L-methionine + Reduced acceptor <=> alpha-D-Ribose 1,2-cyclic phosphate 5-phosphate + Methane + L-Methionine + 5'-Deoxyadenosine + Acceptor (R10204, EC 4.7.1.1). Catalysed by alpha-D-ribose 1-methylphosphonate 5-phosphate C-P lyase: Rpdx1_0744.
  alpha-D-Ribose 1,2-cyclic phosphate 5-phosphate <=> D-Ribose 1,5-bisphosphate. alpha-D-Ribose 1,2-cyclic phosphate 5-phosphate + H2O <=> D-Ribose 1,5-bisphosphate (R10205, EC 3.1.4.55). Catalysed by phosphoribosyl 1,2-cyclic phosphate phosphodiesterase: Rpdx1_2723.
  D-Ribose 1,5-bisphosphate <=> 5-Phospho-alpha-D-ribose 1-diphosphate. D-Ribose 1,5-bisphosphate + ATP <=> 5-Phospho-alpha-D-ribose 1-diphosphate + ADP (R06836, EC 2.7.4.23). Catalysed by ribose 1,5-bisphosphokinase: Rpdx1_0740.
  Pyruvate <=> (R)-Lactate. (R)-Lactate + 2 Ferricytochrome c <=> Pyruvate + 2 Ferrocytochrome c + 2 H+ (R00197, EC 1.1.2.4). Catalysed by D-lactate dehydrogenase (cytochrome): Rpdx1_1853.
  Acetyl phosphate <=> Acetate. Acetyl phosphate + H2O <=> Acetate + Orthophosphate (R00317, EC 3.6.1.7). Catalysed by acylphosphatase: Rpdx1_2254.
  Pyruvate <=> L-Cysteine. L-Cysteine + H2O <=> Hydrogen sulfide + Pyruvate + Ammonia (R00782, EC 4.4.1.13, 4.4.1.28). Catalysed by cysteine-S-conjugate beta-lyase: Rpdx1_2909; L-cysteine desulfidase: Rpdx1_3176.
  L-Cystine <=> Thiocysteine. L-Cystine + H2O <=> Pyruvate + Ammonia + Thiocysteine (R02408, EC 4.4.1.13). Catalysed by cysteine-S-conjugate beta-lyase: Rpdx1_2909.
  L-Cysteate <=> 3-Sulfopyruvate. L-Cysteate + 2-Oxoglutarate <=> 3-Sulfopyruvate + L-Glutamate (R02433, EC 2.6.1.1). Catalysed by aspartate aminotransferase: Rpdx1_4544.
  Pyruvate <=> D-Alanine. D-Alanine + 2-Oxoglutarate <=> Pyruvate + D-Glutamate (R01148, EC 2.6.1.21). Catalysed by D-alanine transaminase: Rpdx1_2875.
  D-Alanine <=> D-Alanyl-D-alanine. ATP + 2 D-Alanine <=> ADP + Orthophosphate + D-Alanyl-D-alanine (R01150, EC 6.3.2.4). Catalysed by D-alanine-D-alanine ligase: Rpdx1_1828.
  Pyruvate <=> D-Alanine. D-Amino acid + Pyruvate <=> 2-Oxo acid + D-Alanine (R01344, EC 2.6.1.21). Catalysed by D-alanine transaminase: Rpdx1_2875.
  Pyruvate <=> Mercaptopyruvate. Mercaptopyruvate + Thioredoxin <=> Hydrogen sulfide + Pyruvate + Thioredoxin disulfide (R03105, EC 2.8.1.2). Catalysed by thiosulfate/3-mercaptopyruvate sulfurtransferase: Rpdx1_0366, Rpdx1_1737.
  3-Sulfinylpyruvate <=> 3-Sulfino-L-alanine. 3-Sulfino-L-alanine + 2-Oxoglutarate <=> 3-Sulfinylpyruvate + L-Glutamate (R02619, EC 2.6.1.1). Catalysed by aspartate aminotransferase: Rpdx1_4544.
  L-Cysteine + [Enzyme]-cysteine <=> [Enzyme]-S-sulfanylcysteine. [Enzyme]-cysteine + L-Cysteine <=> [Enzyme]-S-sulfanylcysteine + L-Alanine (R07460, EC 2.8.1.7). Catalysed by cysteine desulfurase: Rpdx1_3049, Rpdx1_4786.
  Mercaptopyruvate <=> L-Cysteine. L-Cysteine + 2-Oxoglutarate <=> Mercaptopyruvate + Glutamate (R00896, EC 2.6.1.1). Catalysed by aspartate aminotransferase: Rpdx1_4544.
  Phosphoenolpyruvate <=> Pyruvate. Nucleoside triphosphate + Pyruvate <=> NDP + Phosphoenolpyruvate (R02320, EC 2.7.1.40). Catalysed by pyruvate kinase: Rpdx1_3239, Rpdx1_4405.
  Oxaloacetate <=> L-Aspartate. L-Aspartate + H2O + Oxygen <=> Oxaloacetate + Ammonia + Hydrogen peroxide (R00357, EC 1.4.3.16). Catalysed by L-aspartate oxidase: Rpdx1_1219.
  Glyoxylate <=> Glycolate. Glycolate + NAD+ <=> Glyoxylate + NADH + H+ (R00717, EC 1.1.1.26). Catalysed by glyoxylate reductase: Rpdx1_0259.
  2-Oxoglutarate <=> Succinyl-CoA. 2-Oxoglutarate + CoA + NAD+ <=> Succinyl-CoA + CO2 + NADH + H+ (R08549, EC 1.2.1.105). Catalysed by 2-oxoglutarate dehydrogenase E1 component: Rpdx1_0449; dihydrolipoyl dehydrogenase: Rpdx1_0453, Rpdx1_2640; 2-oxoglutarate dehydrogenase E2 component (dihydrolipoamide succinyltransferase): Rpdx1_0450.
  D-Glutamate <=> D-Glutamine. D-Glutamine + H2O <=> D-Glutamate + Ammonia (R01579, EC 3.5.1.2). Catalysed by glutaminase: Rpdx1_4428; phosphoribosylformylglycinamidine synthase subunit PurQ / glutaminase: Rpdx1_1525.
  (3S)-Citramalyl-CoA <=> (S)-2-Methylmalate. Succinyl-CoA + (S)-2-Methylmalate <=> Succinate + (3S)-Citramalyl-CoA (R03154, EC 2.8.3.22). Catalysed by itaconate CoA-transferase: Rpdx1_3912.
  Long-chain acyl-[acyl-carrier protein] <=> 5'-Methylthioadenosine. Acyl-[acyl-carrier protein] + S-Adenosyl-L-methionine <=> Acyl-carrier protein + 5'-Methylthioadenosine + N-Acyl-L-homoserine lactone (R08940, EC 2.3.1.184). Catalysed by acyl homoserine lactone synthase: Rpdx1_0582.
  Succinate semialdehyde <=> 2,4-Dihydroxyhept-2-enedioate. Succinate semialdehyde + Pyruvate <=> 2,4-Dihydroxyhept-2-enedioate (R01647, EC 4.1.2.52). Catalysed by 4-hydroxy-2-oxoheptanedioate aldolase: Rpdx1_1589.
  2-Methylpropanoyl-CoA <=> 2-Methylprop-2-enoyl-CoA. 2-Methylpropanoyl-CoA + Acceptor <=> 2-Methylprop-2-enoyl-CoA + Reduced acceptor (R02661, EC 1.3.8.1, 1.3.8.7). Catalysed by butyryl-CoA dehydrogenase: Rpdx1_3600; acyl-CoA dehydrogenase: Rpdx1_0143, Rpdx1_0144, Rpdx1_0790, Rpdx1_0940, Rpdx1_1147, Rpdx1_2148, Rpdx1_3288, Rpdx1_3388, Rpdx1_3769, Rpdx1_3911, Rpdx1_4212, Rpdx1_4258, Rpdx1_4741.
  2-Methylprop-2-enoyl-CoA <=> (S)-3-Hydroxyisobutyryl-CoA. 2-Methylprop-2-enoyl-CoA + H2O <=> (S)-3-Hydroxyisobutyryl-CoA (R04224, EC 4.2.1.17). Catalysed by enoyl-CoA hydratase: Rpdx1_3713; 3-hydroxyacyl-CoA dehydrogenase / enoyl-CoA hydratase / 3-hydroxybutyryl-CoA epimerase: Rpdx1_0979.
  (S)-3-Hydroxyisobutyrate <=> (S)-Methylmalonate semialdehyde. (S)-3-Hydroxyisobutyrate + NAD+ <=> (S)-Methylmalonate semialdehyde + NADH + H+ (R05066, EC 1.1.1.31). Catalysed by 3-hydroxyisobutyrate dehydrogenase: Rpdx1_1930, Rpdx1_3533.
  (S)-Methylmalonate semialdehyde <=> Propanoyl-CoA. (S)-Methylmalonate semialdehyde + CoA + NAD+ <=> Propanoyl-CoA + CO2 + NADH + H+ (R00935, EC 1.2.1.27). Catalysed by malonate-semialdehyde dehydrogenase (acetylating) / methylmalonate-semialdehyde dehydrogenase: Rpdx1_1925.
  (S)-Methylmalonate semialdehyde <=> Methylmalonate. (S)-Methylmalonate semialdehyde + NAD+ + H2O <=> Methylmalonate + NADH + H+ (R03869, EC 1.2.1.3). Catalysed by aldehyde dehydrogenase (NAD+): Rpdx1_3373.
  (S)-Methylmalonate semialdehyde <=> L-3-Aminoisobutanoate. L-Alanine + (S)-Methylmalonate semialdehyde <=> Pyruvate + L-3-Aminoisobutanoate (R04187, EC 2.6.1.18). Catalysed by beta-alanine--pyruvate transaminase: Rpdx1_1349.
  (S)-Methylmalonate semialdehyde <=> L-3-Aminoisobutanoate. L-3-Aminoisobutanoate + 2-Oxoglutarate <=> (S)-Methylmalonate semialdehyde + L-Glutamate (R04188, EC 2.6.1.22). Catalysed by 4-aminobutyrate aminotransferase / (S)-3-amino-2-methylpropionate transaminase / 5-aminovalerate transaminase: Rpdx1_2440.
  D-Phenylalanine <=> Phenylpyruvate. D-Phenylalanine + 2-Oxoglutarate <=> Phenylpyruvate + D-Glutamate (R01582, EC 2.6.1.21). Catalysed by D-alanine transaminase: Rpdx1_2875.
  2-Phenylacetamide <=> Phenylacetic acid. 2-Phenylacetamide + H2O <=> Phenylacetic acid + Ammonia (R02540, EC 3.5.1.4). Catalysed by amidase: Rpdx1_1150, Rpdx1_1720, Rpdx1_1933, Rpdx1_2467, Rpdx1_3097, Rpdx1_3794, Rpdx1_3824.
  Benzene-1,2,4-triol <=> 2-Maleylacetate. Benzene-1,2,4-triol + Oxygen <=> 2-Maleylacetate (R03891, EC 1.13.11.37). Catalysed by hydroxyquinol 1,2-dioxygenase: Rpdx1_3377.
  Benzene-1,2,4-triol <=> 3-Hydroxy-cis,cis-muconate. Benzene-1,2,4-triol + Oxygen <=> 3-Hydroxy-cis,cis-muconate (R04061, EC 1.13.11.37). Catalysed by hydroxyquinol 1,2-dioxygenase: Rpdx1_3377.
  3-Fumarylpyruvate <=> Fumarate + Pyruvate. 3-Fumarylpyruvate + H2O <=> Fumarate + Pyruvate (R01085, EC 3.7.1.20). Catalysed by fumarylpyruvate hydrolase: Rpdx1_4252.
  L-Phenylalanine <=> N-Acetyl-L-phenylalanine. Acetyl-CoA + L-Phenylalanine <=> CoA + N-Acetyl-L-phenylalanine (R00693, EC 2.3.1.53). Catalysed by L-phenylalanine/L-methionine N-acetyltransferase: Rpdx1_3192.
  L-Phenylalanine <=> 2-Phenylacetamide. L-Phenylalanine + Oxygen <=> 2-Phenylacetamide + CO2 (R00698, EC 1.11.1.21). Catalysed by catalase-peroxidase: Rpdx1_0192.
  L-Phenylalanine <=> Phenethylamine. L-Phenylalanine <=> Phenethylamine + CO2 (R00699, EC 4.1.1.28). Catalysed by aromatic-L-amino-acid/L-tryptophan decarboxylase: Rpdx1_4672.
  Mandelonitrile <=> Prunasin. Prunasin + H2O <=> Mandelonitrile + D-Glucose (R02558, EC 3.2.1.21). Catalysed by beta-glucosidase: Rpdx1_3792.
  Prunasin <=> Amygdalin. Prunasin + D-Glucose <=> Amygdalin + H2O (R02985, EC 3.2.1.21). Catalysed by beta-glucosidase: Rpdx1_3792.
  Quercetin <=> Isoquercitrin. Isoquercitrin + H2O <=> Quercetin + beta-D-Glucose (R13065, EC 3.2.1.21). Catalysed by beta-glucosidase: Rpdx1_3792.
  Ferulate <=> Feruloyl-CoA. Ferulate + CoA + ATP <=> Feruloyl-CoA + Products of ATP breakdown (R05744, EC 6.2.1.34). Catalysed by trans-feruloyl-CoA synthase: Rpdx1_0793, Rpdx1_3745, Rpdx1_3817.
  4-Coumaryl alcohol <=> p-Hydroxyphenyl lignin (R04007, EC 1.11.1.21). Catalysed by catalase-peroxidase: Rpdx1_0192.
  Coniferyl alcohol <=> Guaiacyl lignin (R02596, EC 1.11.1.21). Catalysed by catalase-peroxidase: Rpdx1_0192.
  Sinapyl alcohol <=> Syringyl lignin (R03919, EC 1.11.1.21). Catalysed by catalase-peroxidase: Rpdx1_0192.
  Itaconate <=> Itaconyl-CoA. ATP + Itaconate + CoA <=> ADP + Orthophosphate + Itaconyl-CoA (R02404, EC 6.2.1.5). Catalysed by succinyl-CoA synthetase alpha subunit: Rpdx1_0448; succinyl-CoA synthetase beta subunit: Rpdx1_0447.
  Itaconate <=> Itaconyl-CoA. Succinyl-CoA + Itaconate <=> Succinate + Itaconyl-CoA (R02407, EC 2.8.3.-). Catalysed by itaconate CoA-transferase: Rpdx1_3912.
  GTP <=> GMP. GTP + H2O <=> GMP + Diphosphate (R00426, EC 3.6.1.9). Catalysed by nucleoside triphosphate diphosphatase: Rpdx1_2693.
  GTP <=> Guanosine 3'-diphosphate 5'-triphosphate. ATP + GTP <=> AMP + Guanosine 3'-diphosphate 5'-triphosphate (R00429, EC 2.7.6.5). Catalysed by GTP diphosphokinase / guanosine-3',5'-bis(diphosphate) 3'-diphosphatase: Rpdx1_2814.
  Guanosine 3'-diphosphate 5'-triphosphate <=> Guanosine 3',5'-bis(diphosphate). Guanosine 3'-diphosphate 5'-triphosphate + H2O <=> Guanosine 3',5'-bis(diphosphate) + Orthophosphate (R03409, EC 3.6.1.11, 3.6.1.40). Catalysed by exopolyphosphatase / guanosine-5'-triphosphate,3'-diphosphate pyrophosphatase: Rpdx1_2380, Rpdx1_3326.
  Guanosine 3',5'-bis(diphosphate) <=> GDP. Guanosine 3',5'-bis(diphosphate) + H2O <=> GDP + Diphosphate (R00336, EC 3.1.7.2). Catalysed by GTP diphosphokinase / guanosine-3',5'-bis(diphosphate) 3'-diphosphatase: Rpdx1_2814.
  GDP <=> GTP. GTP + Pyruvate <=> GDP + Phosphoenolpyruvate (R00430, EC 2.7.1.40). Catalysed by pyruvate kinase: Rpdx1_3239, Rpdx1_4405.
  GTP <=> 3',5'-Cyclic GMP. GTP <=> 3',5'-Cyclic GMP + Diphosphate (R00434, EC 4.6.1.1). Catalysed by adenylate cyclase: Rpdx1_1374, Rpdx1_3223, Rpdx1_3541, Rpdx1_3734, Rpdx1_3939.
  Guanine <=> GMP. GMP + Diphosphate <=> Guanine + 5-Phospho-alpha-D-ribose 1-diphosphate (R01229, EC 2.4.2.22). Catalysed by xanthine phosphoribosyltransferase: Rpdx1_3341.
  Xanthine <=> Xanthosine 5'-phosphate. Xanthosine 5'-phosphate + Diphosphate <=> Xanthine + 5-Phospho-alpha-D-ribose 1-diphosphate (R02142, EC 2.4.2.22). Catalysed by xanthine phosphoribosyltransferase: Rpdx1_3341.
  Xanthosine 5'-phosphate <=> Xanthosine. Xanthosine 5'-phosphate + H2O <=> Xanthosine + Orthophosphate (R02719, EC 3.1.3.5). Catalysed by 5'-nucleotidase: Rpdx1_1118; 5'/3'-nucleotidase: Rpdx1_2662.
  dGTP <=> dGMP. dGTP + H2O <=> dGMP + Diphosphate (R01855, EC 3.6.1.-). Catalysed by XTP/dITP diphosphohydrolase: Rpdx1_0299.
  dGTP <=> Deoxyguanosine. dGTP + H2O <=> Deoxyguanosine + Triphosphate (R01856, EC 3.1.5.1). Catalysed by dGTPase: Rpdx1_2649.
  Deoxyguanosine <=> dGMP. dGMP + H2O <=> Deoxyguanosine + Orthophosphate (R01968, EC 3.1.3.5, 3.1.3.89). Catalysed by 5'-nucleotidase: Rpdx1_1118; 5'/3'-nucleotidase: Rpdx1_2662; 5'-nucleotidase: Rpdx1_1231.
  GTP <=> dGTP. GTP + Formate <=> dGTP + CO2 + H2O (R11633, EC 1.1.98.6). Catalysed by ribonucleoside-triphosphate reductase (formate): Rpdx1_3118.
  Dihydrofolate <=> Folate. Dihydrofolate + NAD+ <=> Folate + NADH + H+ (R02235, EC 1.5.1.3). Catalysed by dihydrofolate reductase: Rpdx1_1866.
  Folate <=> Tetrahydrofolate. Tetrahydrofolate + 2 NAD+ <=> Folate + 2 NADH + 2 H+ (R00937, EC 1.5.1.3). Catalysed by dihydrofolate reductase: Rpdx1_1866.
  Tetrahydrofolate <=> 10-Formyltetrahydrofolate. 10-Formyltetrahydrofolate + H2O <=> Formate + Tetrahydrofolate (R00944, EC 3.5.1.10). Catalysed by formyltetrahydrofolate deformylase: Rpdx1_4290.
  Folinic acid <=> 5,10-Methenyltetrahydrofolate. ATP + Folinic acid + H+ <=> ADP + Orthophosphate + 5,10-Methenyltetrahydrofolate (R02301, EC 6.3.3.2). Catalysed by 5-formyltetrahydrofolate cyclo-ligase: Rpdx1_4674.
  Tetrahydrofolate <=> 10-Formyltetrahydrofolate. L-Methionyl-tRNA + 10-Formyltetrahydrofolate <=> Tetrahydrofolate + N-Formylmethionyl-tRNA (R03940, EC 2.1.2.9). Catalysed by methionyl-tRNA formyltransferase: Rpdx1_0703.
  Tetrahydrofolate <=> 5,10-Methenyltetrahydrofolate. 5'-Phosphoribosylglycinamide + 5,10-Methenyltetrahydrofolate + H2O <=> 5'-Phosphoribosyl-N-formylglycinamide + Tetrahydrofolate (R04326, EC 2.1.2.2). Catalysed by phosphoribosylglycinamide formyltransferase 1: Rpdx1_2375.
  Folate <=> Tetrahydrofolate. Tetrahydrofolate + 2 NADP+ <=> Folate + 2 NADPH + 2 H+ (R00940, EC 1.5.1.3). Catalysed by dihydrofolate reductase: Rpdx1_1866.
  Dihydrofolate <=> Folate. Dihydrofolate + NADP+ <=> Folate + NADPH + H+ (R02236, EC 1.5.1.3). Catalysed by dihydrofolate reductase: Rpdx1_1866.
  L-Methionine <=> Methanethiol. O-Acetyl-L-homoserine + Methanethiol <=> L-Methionine + Acetate (R00651, EC 2.5.1.49). Catalysed by O-acetylhomoserine (thiol)-lyase: Rpdx1_2740, Rpdx1_3956, Rpdx1_4470.
  Thiosulfate <=> Sulfite. Thiosulfate + Cyanide ion <=> Sulfite + Thiocyanate (R01931, EC 2.8.1.1). Catalysed by thiosulfate/3-mercaptopyruvate sulfurtransferase: Rpdx1_0366, Rpdx1_1737.
  Adenosine <=> Adenine. Adenosine + Orthophosphate <=> Adenine + alpha-D-Ribose 1-phosphate (R01561, EC 2.4.2.1). Catalysed by purine-nucleoside/S-methyl-5'-thioadenosine phosphorylase / adenosine deaminase: Rpdx1_4578.
  AMP <=> Adenine. AMP + Diphosphate <=> Adenine + 5-Phospho-alpha-D-ribose 1-diphosphate (R00190, EC 2.4.2.7). Catalysed by adenine phosphoribosyltransferase: Rpdx1_4698.
  ATP <=> AMP. ATP + H2O <=> AMP + Diphosphate (R00087, EC 3.6.1.9). Catalysed by nucleoside triphosphate diphosphatase: Rpdx1_2693.
  ATP <=> 3',5'-Cyclic AMP. ATP <=> 3',5'-Cyclic AMP + Diphosphate (R00089, EC 4.6.1.1). Catalysed by adenylate cyclase: Rpdx1_1374, Rpdx1_3223, Rpdx1_3541, Rpdx1_3734, Rpdx1_3939.
  3',5'-Cyclic AMP <=> AMP. 3',5'-Cyclic AMP + H2O <=> AMP (R00191, EC 3.1.4.53). Catalysed by 3',5'-cyclic-AMP phosphodiesterase: Rpdx1_0118, Rpdx1_0119, Rpdx1_4040.
  dATP <=> dADP. dATP + Pyruvate <=> dADP + Phosphoenolpyruvate (R01138, EC 2.7.1.40). Catalysed by pyruvate kinase: Rpdx1_3239, Rpdx1_4405.
  dADP <=> dAMP. ATP + dAMP <=> ADP + dADP (R01547, EC 2.7.4.3). Catalysed by adenylate kinase: Rpdx1_2204.
  dAMP <=> Deoxyadenosine. dAMP + H2O <=> Deoxyadenosine + Orthophosphate (R02088, EC 3.1.3.5, 3.1.3.89). Catalysed by 5'-nucleotidase: Rpdx1_1118; 5'/3'-nucleotidase: Rpdx1_2662; 5'-nucleotidase: Rpdx1_1231.
  ATP <=> dATP. ATP + Formate <=> dATP + CO2 + H2O (R11634, EC 1.1.98.6). Catalysed by ribonucleoside-triphosphate reductase (formate): Rpdx1_3118.
  L-Methionine <=> Methanethiol. L-Methionine + H2O <=> Methanethiol + Ammonia + 2-Oxobutanoate (R00654, EC 4.4.1.11). Catalysed by methionine-gamma-lyase: Rpdx1_0208.
  S-Methyl-5-thio-D-ribulose 1-phosphate <=> S-Methyl-1-thio-D-xylulose 5-phosphate (R12718, EC 5.3.3.23). Catalysed by S-methyl-5-thioribulose 1-phosphate isomerase: Rpdx1_3352.
  S-Methyl-1-thio-D-xylulose 5-phosphate <=> 1-Deoxy-D-xylulose 5-phosphate. S-Methyl-1-thio-D-xylulose 5-phosphate + Glutathione <=> 1-Deoxy-D-xylulose 5-phosphate + S-(Methylsulfanyl)glutathione (R12946, EC 2.8.4.6). Catalysed by S-methyl-1-thioxylulose 5-phosphate methylthiotransferase: Rpdx1_3351.
  Cob(I)yrinate a,c diamide <=> Adenosyl cobyrinate a,c diamide. Cob(I)yrinate a,c diamide + ATP <=> Adenosyl cobyrinate a,c diamide + Triphosphate (R05220, EC 2.5.1.17). Catalysed by cob(I)alamin adenosyltransferase: Rpdx1_4928; cob(I)alamin adenosyltransferase: Rpdx1_0769.
  Phytyl diphosphate <=> Geranylgeranyl diphosphate. Geranylgeranyl diphosphate + 3 H+ + 3 NADPH <=> Phytyl diphosphate + 3 NADP+ (R02063, EC 1.3.1.83). Catalysed by geranylgeranyl diphosphate/geranylgeranyl-bacteriochlorophyllide a reductase: Rpdx1_3987.
  1-(5'-Phosphoribosyl)-5-amino-4-imidazolecarboxamide <=> 5-Amino-4-imidazolecarboxyamide. 1-(5'-Phosphoribosyl)-5-amino-4-imidazolecarboxamide + Diphosphate <=> 5-Amino-4-imidazolecarboxyamide + 5-Phospho-alpha-D-ribose 1-diphosphate (R04378, EC 2.4.2.7). Catalysed by adenine phosphoribosyltransferase: Rpdx1_4698.
  IMP <=> GMP. IMP + Ammonia + NADP+ <=> GMP + NADPH + H+ (R01134, EC 1.7.1.7). Catalysed by GMP reductase: Rpdx1_4743.
  all-trans-Neurosporene <=> Chloroxanthin. all-trans-Neurosporene + H2O <=> Chloroxanthin (R07532, EC 4.2.1.131). Catalysed by carotenoid 1,2-hydratase: Rpdx1_4003.
  Chloroxanthin <=> 3,4-Dihydrospheroidene. Chloroxanthin + S-Adenosyl-L-methionine <=> 3,4-Dihydrospheroidene + S-Adenosyl-L-homocysteine (R07533, EC 2.1.1.210). Catalysed by demethylspheroidene O-methyltransferase: Rpdx1_4000.
  Chloroxanthin <=> Demethylspheroidene (R07534, EC 1.3.99.27). Catalysed by 1-hydroxycarotenoid 3,4-desaturase: Rpdx1_4002.
  Demethylspheroidene <=> Spheroidene. Demethylspheroidene + S-Adenosyl-L-methionine <=> Spheroidene + S-Adenosyl-L-homocysteine (R07535, EC 2.1.1.210). Catalysed by demethylspheroidene O-methyltransferase: Rpdx1_4000.
  Spheroidene <=> Hydroxyspheroidene. Spheroidene + H2O <=> Hydroxyspheroidene (R07536, EC 4.2.1.131). Catalysed by carotenoid 1,2-hydratase: Rpdx1_4003.
  Spheroidenone <=> Hydroxyspheroidenone. Spheroidenone + H2O <=> Hydroxyspheroidenone (R07539, EC 4.2.1.131). Catalysed by carotenoid 1,2-hydratase: Rpdx1_4003.
  Dimethylallyl diphosphate <=> tRNA containing 6-isopentenyladenosine. Dimethylallyl diphosphate + tRNA adenine <=> Diphosphate + tRNA containing 6-isopentenyladenosine (R01122, EC 2.5.1.75). Catalysed by tRNA dimethylallyltransferase: Rpdx1_3483.
  D-Fructose 1-phosphate <=> Glycerone phosphate. D-Fructose 1-phosphate <=> Glycerone phosphate + D-Glyceraldehyde (R02568, EC 4.1.2.13). Catalysed by fructose-bisphosphate aldolase, class I: Rpdx1_1105; fructose-bisphosphate aldolase, class II: Rpdx1_4820.
  D-Mannose <=> D-Mannose 6-phosphate. Protein N(pi)-phospho-L-histidine + D-Mannose <=> Protein histidine + D-Mannose 6-phosphate (R02630, EC 2.7.1.191). Catalysed by mannose PTS system EIIA component: Rpdx1_0271.
  CTP <=> CMP. CTP + H2O <=> CMP + Diphosphate (R00515, EC 3.6.1.9). Catalysed by nucleoside triphosphate diphosphatase: Rpdx1_2693.
  CMP <=> Cytidine. CMP + H2O <=> Cytidine + Orthophosphate (R00511, EC 3.1.3.5). Catalysed by 5'-nucleotidase: Rpdx1_1118; 5'/3'-nucleotidase: Rpdx1_2662.
  Cytidine <=> Uridine. Cytidine + H2O <=> Uridine + Ammonia (R01878, EC 3.5.4.5). Catalysed by cytidine deaminase: Rpdx1_1268.
  CDP <=> CMP. ATP + CMP <=> ADP + CDP (R00512, EC 2.7.4.25). Catalysed by CMP/dCMP kinase: Rpdx1_0065.
  dCTP <=> dUTP. dCTP + H2O <=> dUTP + Ammonia (R02325, EC 3.5.4.13). Catalysed by dCTP deaminase: Rpdx1_4948.
  dUDP <=> dUMP. ATP + dUMP <=> ADP + dUDP (R02098, EC 2.7.4.9). Catalysed by dTMP kinase: Rpdx1_2727.
  dUTP <=> UTP. UTP + Formate <=> dUTP + CO2 + H2O (R11635, EC 1.1.98.6). Catalysed by ribonucleoside-triphosphate reductase (formate): Rpdx1_3118.
  CTP <=> dCTP. CTP + Formate <=> dCTP + CO2 + H2O (R11636, EC 1.1.98.6). Catalysed by ribonucleoside-triphosphate reductase (formate): Rpdx1_3118.
  L-Lysine <=> (3S)-3,6-Diaminohexanoate (R00461, EC 5.4.3.2). Catalysed by lysine 2,3-aminomutase: Rpdx1_3001.
  (S)-5-Amino-3-oxohexanoic acid <=> L-3-Aminobutyryl-CoA. (S)-5-Amino-3-oxohexanoic acid + Acetyl-CoA <=> L-3-Aminobutyryl-CoA + Acetoacetate (R10564, EC 2.3.1.247). Catalysed by 3-keto-5-aminohexanoate cleavage enzyme: Rpdx1_3384.
  D-Lysine <=> 6-Amino-2-oxohexanoate. D-Lysine + 2-Oxo acid <=> 6-Amino-2-oxohexanoate + D-Amino acid (R02851, EC 2.6.1.21). Catalysed by D-alanine transaminase: Rpdx1_2875.
  L-Serine <=> 5,10-Methylenetetrahydromethanopterin. L-Serine + 5,6,7,8-Tetrahydromethanopterin <=> 5,10-Methylenetetrahydromethanopterin + Glycine + H2O (R09099, EC 2.1.2.1). Catalysed by glycine hydroxymethyltransferase: Rpdx1_2708, Rpdx1_2779.
  N-Acetyl-D-glucosamine <=> N-Acetyl-alpha-D-glucosamine 1-phosphate. N-Acetyl-D-glucosamine + ATP <=> N-Acetyl-alpha-D-glucosamine 1-phosphate + ADP (R08968, EC 2.7.1.162, 2.7.1.-). Catalysed by N-acetylmuramate 1-kinase: Rpdx1_0080.
  Chitobiose <=> N-Acetyl-D-glucosamine. Chitobiose + H2O <=> 2 N-Acetyl-D-glucosamine (R00022, EC 3.2.1.52). Catalysed by beta-N-acetylhexosaminidase: Rpdx1_2652.
  Uroporphyrinogen I <=> Coproporphyrinogen I. Uroporphyrinogen I <=> Coproporphyrinogen I + 4 CO2 (R04972, EC 4.1.1.37). Catalysed by uroporphyrinogen decarboxylase: Rpdx1_4012.
  Protoporphyrin <=> Magnesium protoporphyrin. ATP + Protoporphyrin + Magnesium cation + H2O <=> ADP + Orthophosphate + Magnesium protoporphyrin + 2 H+ (R03877, EC 6.6.1.1). Catalysed by magnesium chelatase subunit H: Rpdx1_3976; magnesium chelatase subunit D: Rpdx1_4014; magnesium chelatase subunit I: Rpdx1_4015.
  Magnesium protoporphyrin <=> Magnesium protoporphyrin monomethyl ester. S-Adenosyl-L-methionine + Magnesium protoporphyrin <=> S-Adenosyl-L-homocysteine + Magnesium protoporphyrin monomethyl ester (R04237, EC 2.1.1.11). Catalysed by magnesium-protoporphyrin O-methyltransferase: Rpdx1_3974.
  Links NADPH + Magnesium protoporphyrin monomethyl ester and NADP+ + Divinylprotochlorophyllide. Magnesium protoporphyrin monomethyl ester + 3 NADPH + 3 H+ + 3 Oxygen <=> Divinylprotochlorophyllide + 3 NADP+ + 5 H2O (R10068, EC 1.14.13.81). Catalysed by magnesium-protoporphyrin IX monomethyl ester (oxidative) cyclase: Rpdx1_3968.
  Chlorophyllide <=> Chlorophyll a. Chlorophyllide + Phytyl diphosphate <=> Chlorophyll a + Diphosphate (R06284, EC 2.5.1.62). Catalysed by chlorophyll/bacteriochlorophyll a synthase: Rpdx1_3989.
  Protochlorophyllide <=> Chlorophyllide. Chlorophyllide + Oxidized ferredoxin + 2 ADP + 2 Orthophosphate <=> Protochlorophyllide + Reduced ferredoxin + 2 ATP + 2 H2O (R06282, EC 1.3.7.7). Catalysed by light-independent protochlorophyllide reductase subunit L: Rpdx1_3975; light-independent protochlorophyllide reductase subunit N: Rpdx1_3978; light-independent protochlorophyllide reductase subunit B: Rpdx1_3977.
  Heme <=> Heme O. Heme + H2O + trans,trans-Farnesyl diphosphate <=> Heme O + Diphosphate (R07411, EC 2.5.1.141). Catalysed by heme o synthase: Rpdx1_0998.
  Heme O <=> Heme A. Heme O + H2O + 2 Acceptor <=> Heme A + 2 Reduced acceptor (R07412, EC 1.17.99.9). Catalysed by heme a synthase: Rpdx1_2747.
  Heme <=> Biliverdin. Heme + 6 Reduced ferredoxin + 3 Oxygen + 6 H+ <=> Biliverdin + Fe2+ + CO + 6 Oxidized ferredoxin + 3 H2O (R11579, EC 1.14.15.20). Catalysed by heme oxygenase (biliverdin-producing, ferredoxin): Rpdx1_3981.
  Hydroxyproline <=> L-1-Pyrroline-3-hydroxy-5-carboxylate. Hydroxyproline + NAD+ <=> L-1-Pyrroline-3-hydroxy-5-carboxylate + NADH + H+ (R03291, EC 1.5.1.2). Catalysed by pyrroline-5-carboxylate reductase: Rpdx1_4583.
  Hydroxyproline <=> L-1-Pyrroline-3-hydroxy-5-carboxylate. Hydroxyproline + NADP+ <=> L-1-Pyrroline-3-hydroxy-5-carboxylate + NADPH + H+ (R03293, EC 1.5.1.2). Catalysed by pyrroline-5-carboxylate reductase: Rpdx1_4583.
  alpha-D-Ribose 1-phosphate <=> D-Ribose 5-phosphate (R01057, EC 5.4.2.2). Catalysed by phosphoglucomutase: Rpdx1_4037; phosphomannomutase / phosphoglucomutase: Rpdx1_2063, Rpdx1_4328.
  UMP <=> UTP. UTP + H2O <=> UMP + Diphosphate (R00662, EC 3.6.1.9). Catalysed by nucleoside triphosphate diphosphatase: Rpdx1_2693.
  UMP <=> Uridine. UMP + H2O <=> Uridine + Orthophosphate (R00963, EC 3.1.3.5). Catalysed by 5'-nucleotidase: Rpdx1_1118; 5'/3'-nucleotidase: Rpdx1_2662.
  Thiamin diphosphate <=> Thiamin triphosphate. Thiamin diphosphate + ADP <=> Thiamin triphosphate + AMP (R11319, EC 2.7.4.3). Catalysed by adenylate kinase: Rpdx1_2204.
  Inositol 1-phosphate <=> myo-Inositol. Inositol 1-phosphate + H2O <=> myo-Inositol + Orthophosphate (R01185, EC 3.1.3.25). Catalysed by myo-inositol-1(or 4)-monophosphatase: Rpdx1_1102, Rpdx1_1326.
  Menaquinone <=> Menaquinol. Menaquinone + H+ + NADH <=> Menaquinol + NAD+ (R02964, EC 1.6.5.2). Catalysed by NAD(P)H dehydrogenase (quinone): Rpdx1_2719, Rpdx1_4923; NAD(P)H dehydrogenase (quinone): Rpdx1_1074; NAD(P)H dehydrogenase (quinone): Rpdx1_2804.
  3,4-Dihydroxybenzoate <=> 4-Carboxy-2-hydroxymuconate semialdehyde. 3,4-Dihydroxybenzoate + Oxygen <=> 4-Carboxy-2-hydroxymuconate semialdehyde (R01632, EC 1.13.11.8). Catalysed by protocatechuate 4,5-dioxygenase, alpha chain: Rpdx1_1168, Rpdx1_4876; protocatechuate 4,5-dioxygenase, beta chain: Rpdx1_1169, Rpdx1_4877.
  4-Hydroxybenzoate <=> 3,4-Dihydroxybenzoate. 4-Hydroxybenzoate + Oxygen + NADPH + H+ <=> 3,4-Dihydroxybenzoate + NADP+ + H2O (R01298, EC 1.14.13.2). Catalysed by p-hydroxybenzoate 3-monooxygenase: Rpdx1_3751.
  2-Polyprenyl-6-methoxyphenol <=> 2-Polyprenyl-6-methoxy-1,4-benzoquinone. 2-Polyprenyl-6-methoxyphenol + Oxygen <=> 2-Polyprenyl-6-methoxy-1,4-benzoquinone + H2O (R08773, EC 1.14.13.-). Catalysed by 2-octaprenyl-6-methoxyphenol hydroxylase: Rpdx1_0357.
  2-Polyprenyl-6-methoxy-1,4-benzoquinone <=> 2-Polyprenyl-3-methyl-6-methoxy-1,4-benzoquinone. 2-Polyprenyl-6-methoxy-1,4-benzoquinone + S-Adenosyl-L-methionine <=> 2-Polyprenyl-3-methyl-6-methoxy-1,4-benzoquinone + S-Adenosyl-L-homocysteine (R08774). Catalysed by demethylmenaquinone methyltransferase / 2-methoxy-6-polyprenyl-1,4-benzoquinol methylase: Rpdx1_0085.
  Links Ubiquinol and Ubiquinone. 2 Ubiquinol + Oxygen + 4 H+ <=> 2 Ubiquinone + 2 H2O + 4 H+ (R11325, EC 7.1.1.7). Catalysed by cytochrome bd ubiquinol oxidase subunit I: Rpdx1_2434, Rpdx1_4982; cytochrome bd ubiquinol oxidase subunit II: Rpdx1_2435, Rpdx1_4983.
  meso-2,6-Diaminoheptanedioate <=> UDP-N-acetylmuramoyl-L-alanyl-gamma-D-glutamyl-meso-2,6-diaminopimelate. ATP + UDP-N-acetylmuramoyl-L-alanyl-D-glutamate + meso-2,6-Diaminoheptanedioate <=> ADP + Orthophosphate + UDP-N-acetylmuramoyl-L-alanyl-gamma-D-glutamyl-meso-2,6-diaminopimelate (R02788, EC 6.3.2.13). Catalysed by UDP-N-acetylmuramoyl-L-alanyl-D-glutamate--2,6-diaminopimelate ligase: Rpdx1_1817.
  UDP-N-acetylmuramoyl-L-alanyl-gamma-D-glutamyl-meso-2,6-diaminopimelate <=> UDP-N-acetylmuramoyl-L-alanyl-D-glutamyl-6-carboxy-L-lysyl-D-alanyl-D-alanine. ATP + UDP-N-acetylmuramoyl-L-alanyl-gamma-D-glutamyl-meso-2,6-diaminopimelate + D-Alanyl-D-alanine <=> ADP + Orthophosphate + UDP-N-acetylmuramoyl-L-alanyl-D-glutamyl-6-carboxy-L-lysyl-D-alanyl-D-alanine (R04617, EC 6.3.2.10). Catalysed by UDP-N-acetylmuramoyl-tripeptide--D-alanyl-D-alanine ligase: Rpdx1_1818.
  UDP-N-acetylmuramoyl-L-alanyl-D-glutamyl-6-carboxy-L-lysyl-D-alanyl-D-alanine <=> Undecaprenyl-diphospho-N-acetylmuramoyl-L-alanyl-D-glutamyl-meso-2,6-diaminopimeloyl-D-alanyl-D-alanine. UDP-N-acetylmuramoyl-L-alanyl-D-glutamyl-6-carboxy-L-lysyl-D-alanyl-D-alanine + di-trans,poly-cis-Undecaprenyl phosphate <=> UMP + Undecaprenyl-diphospho-N-acetylmuramoyl-L-alanyl-D-glutamyl-meso-2,6-diaminopimeloyl-D-alanyl-D-alanine (R05630, EC 2.7.8.13). Catalysed by phospho-N-acetylmuramoyl-pentapeptide-transferase: Rpdx1_1819.
  Undecaprenyl-diphospho-N-acetylmuramoyl-L-alanyl-D-glutamyl-meso-2,6-diaminopimeloyl-D-alanyl-D-alanine <=> Undecaprenyl-diphospho-N-acetylmuramoyl-(N-acetylglucosamine)-L-alanyl-D-glutamyl-meso-2,6-diaminopimeloyl-D-alanyl-D-alanine. Undecaprenyl-diphospho-N-acetylmuramoyl-L-alanyl-D-glutamyl-meso-2,6-diaminopimeloyl-D-alanyl-D-alanine + UDP-N-acetyl-alpha-D-glucosamine <=> Undecaprenyl-diphospho-N-acetylmuramoyl-(N-acetylglucosamine)-L-alanyl-D-glutamyl-meso-2,6-diaminopimeloyl-D-alanyl-D-alanine + UDP (R05032, EC 2.4.1.227). Catalysed by UDP-N-acetylglucosamine--N-acetylmuramyl-(pentapeptide) pyrophosphoryl-undecaprenol N-acetylglucosamine transferase: Rpdx1_1822.
  UDP-glucose <=> D-Glucose 1-phosphate. UDP-glucose + H2O <=> UMP + D-Glucose 1-phosphate (R00287, EC 3.6.1.9). Catalysed by nucleoside triphosphate diphosphatase: Rpdx1_2693.
  Sucrose <=> D-Glucose + D-Fructose. Sucrose + H2O <=> D-Fructose + D-Glucose (R00801, EC 3.2.1.20). Catalysed by alpha-glucosidase: Rpdx1_4937.
